Path2Models BMID000000142597: Carbon fixation pathways in prokaryotes
Organism: Escherichia coli O104:H4 (strain 2009EL-2071)
28 reactions and 66 genes.
The model assigns no subsystems; reactions are grouped by the KEGG pathway of their KEGG reaction, so a group may be only a fragment of its pathway. Arrows are two-way because the pipeline did not curate directions.

1. Succinate:CoA ligase (ADP-forming), EC 6.2.1.4, 6.2.1.5
   ADP + phosphate + succinyl-CoA(5-) ⇌ CoA + succinate(2-) + ATP  (intracellular)
   Genes: O3O_07285 or O3O_07290

2. Succinate:(acceptor) oxidoreductase, EC 1.3.5.1, 1.3.99.1
   H(+) + succinate(2-) + FAD ⇌ H(+) + FADH2 + fumarate(2-)  (intracellular)
   Genes: O3O_02510 or O3O_02515 or O3O_02520 or O3O_02525 or O3O_07255 or O3O_07260 or O3O_07265 or O3O_07270

3. (S)-malate hydro-lyase (fumarate-forming), EC 4.2.1.2
   H2O + fumarate(2-) ⇌ (S)-malate  (intracellular)
   Genes: O3O_02095 or O3O_13455 or O3O_13460

4. (S)-malate:NAD+ oxidoreductase, EC 1.1.1.299, 1.1.1.37, 1.1.1.38
   H(+) + NADH(2-) + oxaloacetate ⇌ NAD(+) + (S)-malate  (intracellular)
   Genes: O3O_22860

5. succinyl-CoA:malate CoA-transferase, EC 2.8.3.-
   succinyl-CoA(5-) + (S)-malate ⇌ (S)-malyl-CoA + succinate(2-)  (intracellular)
   Genes: O3O_07285 or O3O_07290

6. (S)-3-Hydroxybutanoyl-CoA:NAD+ oxidoreductase, EC 1.1.1.157, 1.1.1.211, 1.1.1.35
   H(+) + NADH(2-) + acetoacetyl-CoA(4-) ⇌ (S)-3-hydroxybutanoyl-CoA(4-) + NAD(+)  (intracellular)
   Genes: O3O_00700 or O3O_17845 or O3O_12135

7. (S)-3-Hydroxybutanoyl-CoA hydro-lyase, EC 4.2.1.-, 4.2.1.116, 4.2.1.17, 4.2.1.55
   H2O + crotonoyl-CoA(4-) ⇌ (S)-3-hydroxybutanoyl-CoA(4-)  (intracellular)
   Genes: O3O_00700 or O3O_12125 or O3O_17845

8. 5-methyltetrahydrofolate:NAD+ oxidoreductase, EC 1.5.1.20
   H(+) + NADH(2-) + (6R)-5,10-methylenetetrahydrofolate ⇌ 5-methyltetrahydrofolate(2-) + NAD(+)  (intracellular)
   Genes: O3O_01220

9. isocitrate hydro-lyase (cis-aconitate-forming), EC 4.2.1.3
   H2O + cis-aconitate(3-) ⇌ isocitrate(3-)  (intracellular)
   Genes: O3O_04410 or O3O_07475 or O3O_11670

10. Isocitrate:NADP+ oxidoreductase (decarboxylating), EC 1.1.1.42
   CO(2) + 2-oxoglutarate + NADPH ⇌ NADP(+) + isocitrate(3-)  (intracellular)
   Genes: O3O_10740

11. 3-hydroxypropionate:NADP+ oxidoreductase, EC 1.1.1.-, 1.1.1.298
   H(+) + 3-oxopropanoate + NADPH ⇌ NADP(+) + 3-hydroxypropanoate  (intracellular)
   Genes: O3O_12890 or O3O_09350

12. 5,10-methylenetetrahydrofolate:NADP+ oxidoreductase, EC 1.5.1.5
   (6R)-5,10-methylenetetrahydrofolate + NADP(+) ⇌ (6R)-5,10-methenyltetrahydrofolate + NADPH  (intracellular)
   Genes: O3O_06440

13. 5,10-Methenyltetrahydrofolate 5-hydrolase (decyclizing), EC 3.5.4.9, 6.3.4.3
   H2O + (6R)-5,10-methenyltetrahydrofolate ⇌ H(+) + 10-formyltetrahydrofolate(2-)  (intracellular)
   Genes: O3O_06440

14. Formate:tetrahydrofolate ligase (ADP-forming), EC 3.5.4.9, 6.3.4.3
   ATP + formate + (6S)-5,6,7,8-tetrahydrofolate ⇌ 10-formyltetrahydrofolate(2-) + ADP + phosphate  (intracellular)
   Genes: O3O_01520 or O3O_14935 or O3O_18730

15. formate:NADP+ oxidoreductase, EC 1.2.1.2, 1.2.1.43
   formate + NADP(+) ⇌ CO(2) + NADPH  (intracellular)
   Genes: O3O_00930 or O3O_00935 or O3O_00940 or O3O_00945 or O3O_01900 or O3O_01905 or O3O_12510 or O3O_12515

16. phosphate:oxaloacetate carboxy-lyase (adding phosphate;phosphoenolpyruvate-forming), EC 4.1.1.31
   H(+) + oxaloacetate + phosphate ⇌ CO(2) + H2O + phosphoenolpyruvate  (intracellular)
   Genes: O3O_01295 or O3O_23595

17. pyruvate:ferredoxin 2-oxidoreductase (CoA-acetylating), EC 1.2.7.-, 1.2.7.1
   H(+) + CO(2) + reduced ferredoxin + acetyl-CoA(4-) ⇌ CoA + oxidized ferredoxin + pyruvate  (intracellular)
   Genes: O3O_01270 or O3O_04390 or O3O_04395 or O3O_04400 or O3O_08060 or O3O_08455 or O3O_22275 or O3O_12045

18. 2-oxoglutarate:ferredoxin oxidoreductase (decarboxylating), EC 1.2.7.3
   2 H(+) + CO(2) + 2 reduced ferredoxin + succinyl-CoA(5-) ⇌ CoA + 2 oxidized ferredoxin + 2-oxoglutarate  (intracellular)
   Genes: O3O_04400 or O3O_07275 or O3O_07280

19. ATP:pyruvate,water phosphotransferase, EC 2.7.9.2
   H2O + pyruvate + ATP ⇌ 2 H(+) + AMP + phosphoenolpyruvate + phosphate  (intracellular)
   Genes: O3O_13915 or O3O_13780 or O3O_14965

20. citrate hydro-lyase (cis-aconitate-forming), EC 4.2.1.3, 4.2.1.4
   H2O + cis-aconitate(3-) ⇌ citrate  (intracellular)
   Genes: O3O_04410 or O3O_07475 or O3O_11670

21. acetyl-CoA:oxaloacetate C-acetyltransferase [(pro-S)-carboxymethyl-forming, ADP-phosphorylating], EC 2.3.3.8, 4.1.3.6
   CoA + citrate + ATP ⇌ acetyl-CoA(4-) + oxaloacetate + ADP + phosphate  (intracellular)
   Genes: O3O_07250 or O3O_06780 or O3O_06785 or O3O_06790

22. Acetate:CoA ligase (AMP-forming), EC 6.2.1.1
   diphosphate(3-) + AMP + acetyl-CoA(4-) ⇌ CoA + acetate + ATP  (intracellular)
   Genes: O3O_01850

23. ATP:acetate phosphotransferase, EC 2.7.2.1, 2.7.2.15
   acetyl phosphate(2-) + ADP ⇌ acetate + ATP  (intracellular)
   Genes: O3O_17620

24. Acetyl-CoA:acetyl-CoA C-acetyltransferase, EC 2.3.1.16, 2.3.1.9
   CoA + acetoacetyl-CoA(4-) ⇌ 2 acetyl-CoA(4-)  (intracellular)
   Genes: O3O_20360

25. acetyl-CoA:phosphate acetyltransferase, EC 2.3.1.8
   CoA + acetyl phosphate(2-) ⇌ acetyl-CoA(4-) + phosphate  (intracellular)
   Genes: O3O_17625 or O3O_18490

26. Acetyl-CoA:carbon-dioxide ligase (ADP-forming), EC 6.4.1.2
   H(+) + malonyl-CoA(5-) + ADP + phosphate ⇌ acetyl-CoA(4-) + ATP + bicarbonate  (intracellular)
   Genes: O3O_04735 or O3O_17720 or O3O_22955 or O3O_22960

27. (R)-Methylmalonyl-CoA CoA-carbonylmutase, EC 5.4.99.2
   succinyl-CoA(5-) ⇌ (R)-methylmalonyl-CoA(5-)  (intracellular)
   Genes: O3O_20765

28. 3-Hydroxypropionyl-CoA hydro-lyase, EC 4.2.1.116, 4.2.1.17
   H2O + acryloyl-CoA(4-) ⇌ 3-hydroxypropanoyl-CoA(4-)  (intracellular)
   Genes: O3O_00700 or O3O_12125 or O3O_17845

Genes: O3O_01850, O3O_07285, O3O_07290, O3O_02095, O3O_13455, O3O_13460, O3O_04410, O3O_07475, O3O_11670, O3O_22860, O3O_00700, O3O_17845, O3O_12135, O3O_12125, O3O_20360, O3O_12890, O3O_09350, O3O_20765, O3O_17625, O3O_18490, O3O_17620, O3O_10740, O3O_01295, O3O_23595, O3O_13915, O3O_13780, O3O_14965, O3O_04735, O3O_17720, O3O_22955, O3O_22960, O3O_02510, O3O_02515, O3O_02520, O3O_02525, O3O_07255, O3O_07260, O3O_07265, O3O_07270, O3O_01220, O3O_06440, O3O_01520, O3O_14935, O3O_18730, O3O_01270, O3O_04390, O3O_04395, O3O_04400, O3O_08060, O3O_08455, O3O_22275, O3O_12045, O3O_07250, O3O_06780, O3O_06785, O3O_06790, O3O_07275, O3O_07280, O3O_00930, O3O_00935, O3O_00940, O3O_00945, O3O_01900, O3O_01905, O3O_12510, O3O_12515